1262741.0 (lanl/friendlyNets): genome-scale metabolic model of Bacteroides sp. CAG:530
File 1262741.0.xml in the GitHub repository lanl/friendlyNets.

The model has 988 reactions, 979 metabolites and 583 genes. Metabolites by compartment: cytosol 910, extracellular space 69.
The model file names no subsystems; reactions are grouped by the subsystem or pathway that their identifiers have in BiGG, VMH, KEGG or MetaCyc, so a group may be only a fragment of its pathway.

Subsystems (reactions, genes):
- Reactions with no subsystem: 216, 157
- Transport: 79, 57
- Exchange and demand reactions: 72, 0
- Purine metabolism: 59, 44
- Pyrimidine metabolism: 55, 31
- Fatty acid biosynthesis: 36, 14
- Glycine, serine and threonine metabolism: 22, 23
- Fructose and mannose metabolism: 18, 15
- Phenylalanine, tyrosine and tryptophan biosynthesis: 18, 16
- Lipopolysaccharide biosynthesis: 18, 13
- Arginine and proline metabolism: 17, 13
- Porphyrin and chlorophyll metabolism: 17, 4
- Cysteine and methionine metabolism: 16, 13
- Pentose and glucuronate interconversions: 15, 17
- Alanine, aspartate and glutamate metabolism: 15, 25
- Terpenoid backbone biosynthesis: 15, 7
- Nicotinate and nicotinamide metabolism: 15, 14
- Folate biosynthesis: 14, 13
- Lysine biosynthesis: 14, 10
- Pantothenate and CoA biosynthesis: 12, 7
- Valine, leucine and isoleucine biosynthesis: 12, 10
- Ubiquinone and other terpenoid-quinone biosynthesis: 12, 9
- Histidine metabolism: 10, 8
- Riboflavin metabolism: 10, 5
- Glycolysis / Gluconeogenesis: 10, 16
- Amino sugar and nucleotide sugar metabolism: 10, 10
- Pentose phosphate pathway: 10, 11
- Galactose metabolism: 10, 11
- Starch and sucrose metabolism: 9, 11
- biotin biosynthesis I: 9, 6
- Thiamine metabolism: 8, 7
- One carbon pool by folate: 8, 6
- Peptidoglycan biosynthesis: 6, 5
- Valine, leucine and isoleucine degradation: 6, 5
- Propanoate metabolism: 6, 7
- Biotin metabolism: 6, 1
- Streptomycin biosynthesis: 5, 13
- Vitamin B6 metabolism: 5, 5
- superpathway of chorismate metabolism: 4, 3
- Glycerophospholipid metabolism: 4, 2
- Pyruvate metabolism: 4, 4
- Methane metabolism: 3, 5
- Phenylalanine metabolism: 3, 5
- Citrate cycle (TCA cycle): 3, 8
- Carbon fixation in photosynthetic organisms: 3, 2
- D-Glutamine and D-glutamate metabolism: 3, 3
- ubiquinol-8 biosynthesis (eukaryotic): 3, 0
- superpathway of branched chain amino acid biosynthesis: 3, 0
- L-methionine biosynthesis I: 3, 0
- Taurine and hypotaurine metabolism: 2, 2
- Aminobenzoate degradation: 2, 4
- Butanoate metabolism: 2, 4
- Glutathione metabolism: 2, 2
- D-Alanine metabolism: 2, 2
- Glyoxylate and dicarboxylate metabolism: 2, 3
- Sulfur metabolism: 2, 3
- beta-Alanine metabolism: 2, 2
- long-chain fatty acid activation: 2, 3
- Tryptophan metabolism: 2, 1
- thiazole biosynthesis II (aerobic bacteria): 2, 2
- Lipid A-core biosynthesis (E. coli K-12): 2, 0
- S-adenosyl-L-methionine cycle I: 1, 1
- superpathway of (Kdo)2-lipid A biosynthesis: 1, 1
- D-arabinose degradation II: 1, 1
- 2-deoxy-D-glucose 6-phosphate degradation: 1, 1
- spermine and spermidine degradation I: 1, 1
- L-lysine biosynthesis I: 1, 1
- 1,3-propanediol biosynthesis (engineered): 1, 1
- choline-O-sulfate degradation: 1, 1
- rubber biosynthesis: 1, 1
- ATP biosynthesis: 1, 8
- Tyrosine metabolism: 1, 1
- enterobacterial common antigen biosynthesis: 1, 1
- aerobic respiration I (cytochrome c): 1, 3
- Benzoate degradation: 1, 1
- Glycerolipid metabolism: 1, 1
- Styrene degradation: 1, 1
- 9-decynoate biosynthesis: 1, 1
- sedoheptulose bisphosphate bypass: 1, 3
- superpathway of purine nucleotides de novo biosynthesis II: 1, 1
- Sphingolipid metabolism: 1, 1
- thiamine diphosphate biosynthesis I (E. coli): 1, 1
- thiazole biosynthesis I (facultative anaerobic bacteria): 1, 1
- pyruvate fermentation to acetate and lactate I: 1, 1
- methylerythritol phosphate pathway I: 1, 1
- UDP-N-acetyl-beta-L-fucosamine biosynthesis: 1, 2
- superpathway of fucose and rhamnose degradation: 1, 1
- lipoate biosynthesis and incorporation III (Bacillus): 1, 1
- glycogen degradation I: 1, 1
- Nitrogen metabolism: 1, 0
- Lysine degradation: 1, 0
- L-lysine degradation VII: 1, 0
- pyridoxal 5'-phosphate biosynthesis II: 1, 0
- mixed acid fermentation: 1, 0

Biomass reaction biomass: 0.00280616 Heme + 0.00280616 Siroheme + 0.00280616 Mn2+ + 0.00280616 Pyridoxal phosphate + 0.00280616 GSH + 0.0250106 core oligosaccharide lipid A + 0.00280616 2-Demethylmenaquinone 8 + 0.00280616 Ca2+ + 0.0311453 Stearoylcardiolipin (B. subtilis) + 0.00280616 Calomide + 0.00280616 Tetrahydrofolate + 0.00280616 Ubiquinone-8 + 0.00280616 Fe2+ + 0.0250106 Peptidoglycan polymer (n subunits) + 0.00280616 Menaquinone 8 + 0.00280616 Riboflavin + 0.00280616 NAD + 40.1102 ATP + 0.219088 L-Glutamate + 0.0908319 UTP + 0.00280616 FMN + 0.00280616 Spermidine + 0.00280616 CoA + 0.0311453 phosphatidylethanolamine dioctadecanoyl + 0.0311453 Phosphatidylglycerol dioctadecanoyl + 0.00280616 Sulfate + 0.427934 L-Alanine + DNA replication + 0.00280616 Zn2+ + 0.211073 L-Threonine + 0.00280616 10-Formyltetrahydrofolate + 0.00280616 BIOT + 0.00280616 ACP + 0.246697 L-Arginine + 0.00280616 S-Adenosyl-L-methionine + 0.0157642 TTP + Protein biosynthesis + 0.135407 GTP + 0.375389 L-Leucine + 0.00280616 Co2+ + 0.00280616 Cu2+ + 0.200831 L-Aspartate + 0.184355 L-Proline + 0.0841036 CTP + 0.241799 L-Isoleucine + 0.219088 L-Glutamine + 0.00280616 NADP + 0.00280616 5-Methyltetrahydrofolate + 0.50987 Glycine + 0.154519 L-Phenylalanine + RNA transcription + 0.00280616 Putrescine + 0.0162769 dCTP + 0.200831 L-Asparagine + 0.127801 L-Methionine + 0.00280616 UDP-N-acetylglucosamine + 0.0157642 dATP + 0.00280616 Cl- + 0.352233 L-Valine + 0.0250106 Bactoprenyl diphosphate + 0.120677 L-Tyrosine + 0.0472019 L-Tryptophan + 0.0162769 dGTP + 0.00280616 fe3 + 0.0761465 L-Cysteine + 0.00280616 TPP + 0.0792636 L-Histidine + 35.5403 H2O + 0.00280616 FAD + 0.179456 L-Serine + 0.00280616 K+ + 0.285438 L-Lysine + 0.00280616 Mg => 0.00280616 apo-ACP + Biomass + 0.00280616 Dimethylbenzimidazole + 40 ADP + 40 H+ + 0.4846 PPi + 39.9972 Phosphate + 0.0250106 Peptidoglycan polymer (n-1 subunits) + 0.00280616 Cobinamide